One subsystem of Model Exported from COBRA Toolbox (emilpaulitz/PCM), a genome-scale metabolic model of an organism or community that the file does not name: 6 reactions and 15 genes.

reaction | equation | compartment | EC | gene rule | PMID
Phosphoglucomutase | beta-D-glucose 6-phosphate <=> Glucose 1-phosphate | chloroplast | 5.4.2.2 | TAV2_LOCUS21783 or lcl_OU466857.2_prot_CAH2033698.1_310 or lcl_OU466861.1_prot_CAH2066624.1_2300 or lcl_OU466862.2_prot_CAH2070313.1_1155 | -
alpha-D-glucose 1,6-phosphomutase | 2 H+, proton + Glucose 1-phosphate <=> D-Glucose 6-phosphate | chloroplast | 5.4.2.2 | TAV2_LOCUS21783 or lcl_OU466862.2_prot_CAH2070313.1_1155 | -
UDPG pyrophosphorylase | Uridine triphosphate + H+, proton + Glucose 1-phosphate <=> Diphosphate, Pyrophosphate + UDP-Glucose | chloroplast | 2.7.7.9 | lcl_OU466861.1_prot_CAH2064010.1_569 | -
UDP-glucose:D-fructose-6-phosphate 2-alpha-D-glucosyltransferase | UDP-Glucose + D-Fructose 6-phosphate => Uridine diphosphate + H+, proton + Sucrose 6'-phosphate | chloroplast | 2.4.1.14 | Potri.018G124700 or Potri.018G025100 or Potri.006G064300 or Potri.017G057800 or Potri.013G095500 or Potri.001G317600 | -
ATP:D-glucose 6-phosphotransferase | Adenosine 5-triphosphate + Glucose + H+, proton => Adenosine 5-diphosphate + D-Glucose 6-phosphate | chloroplast | 2.7.1.1, 2.7.1.2 | TAV2_LOCUS1210 | -
sucrose-6F-phosphate phosphohydrolase | H2O, water + Sucrose 6'-phosphate => Orthophosphate + 2 H+, proton + Sucrose | chloroplast | 3.1.3.24 | Potri.006G199800 or Potri.008G013300 or Potri.016G066100 | -

Genes: TAV2_LOCUS1210, TAV2_LOCUS21783, lcl_OU466862.2_prot_CAH2070313.1_1155, lcl_OU466857.2_prot_CAH2033698.1_310, lcl_OU466861.1_prot_CAH2066624.1_2300, lcl_OU466861.1_prot_CAH2064010.1_569, Potri.006G199800, Potri.008G013300, Potri.016G066100, Potri.018G124700, Potri.018G025100, Potri.006G064300, Potri.017G057800, Potri.013G095500, Potri.001G317600

Subsystem: MetaCyc:sucrose biosynthesis II